One subsystem of YL44 (AGStecher/OMM12-Resource), a genome-scale metabolic model of Akkermansia muciniphila: 4 reactions and 1 gene.

1. Isopentenyl-diphosphate delta3-delta2-isomerase, EC 5.3.3.2
   Isopentenyldiphosphate ⇌ DMAPP  (cytosol)
   KEGG R01123; MetaNetX MNXR100796

2. Dimethylallyl-diphosphate:isopentenyl-diphosphate, EC 2.5.1.1
   Isopentenyldiphosphate + DMAPP ⇌ PPi + H+ + Geranyldiphosphate  (cytosol)
   Genes: QQR33410_1
   KEGG R01658; MetaNetX MNXR97512

3. Geranyl-diphosphate:isopentenyl-diphosphate geranyltrans-transferase, EC 2.5.1.10
   Isopentenyldiphosphate + Geranyldiphosphate → PPi + H+ + Farnesyldiphosphate  (cytosol)
   Genes: QQR33410_1
   KEGG R02003; MetaNetX MNXR99634

4. Isopentenyl phosphate isomerase, EC 5.3.3.2
   Isopentenyl phosphate ⇌ DMAP  (cytosol)

Subsystem: all-trans-farnesol biosynthesis